AGORA2 Escherichia coli 96 0428: Tyrosine metabolism
Organism: Escherichia coli 96 0428
9 reactions and 15 genes.

reaction | equation | compartment | EC | gene rule | PMID
3, 4-Dihydroxyphenylethyleneglycol:NAD+ Oxidoreductase | 3,4-Dihydroxymandelaldehyde + H+ + NADH <-> 3,4-Dihydroxyphenylethyleneglycol + NAD+ | cytosol | 1.1.1.1 | BE38_RS00055 or BE38_RS14645 or BE38_RS15870 or BE38_RS03550 or BE38_RS21420 | -
Gentisate:oxygen 1,2-oxidoreductase (decyclizing) | 2,5-dihydroxybenzoate + O2 <-> H+ + Maleylpyruvate | cytosol | - | BE38_RS10605 or WP_000131688.1 | -
3-Maleylpyruvate cis-trans-isomerase | Maleylpyruvate <-> 3-Fumarylpyruvate | cytosol | - | WP_000861334.1 | -
Arogenate dehydrogenase (NAD+) | L-Arogenate + NAD+ <-> CO2 + NADH + L-tyrosine | cytosol | 1.3.1.43 | 1005410.3.3387_10_23.peg | -
2-iminoacetate synthase | S-Adenosyl-L-methionine + NADPH + L-tyrosine <-> 5-Deoxyadenosine + H+ + Iminoglycine + L-methionine + NADP+ + p-Cresol | cytosol | - | 1005410.3.4916.peg | -
Tyrosine Transaminase | 2-Oxoglutarate + L-tyrosine <-> 3-(4-hydroxyphenyl)pyruvate + L-glutamate | cytosol | 2.6.1.1, 2.6.1.5, 2.6.1.57, 2.6.1.9 | 1005410.3.1237_16_21.peg or 1005410.3.1237_16_21.peg or 1005410.3.2701_20.peg or 1005410.3.4991_16.peg | -
4-Hydroxyphenylpyruvate:oxygen oxidoreductase (decarboxylating) | 2 3-(4-hydroxyphenyl)pyruvate + O2 -> 2 4-hydroxyphenylacetate + 2 CO2 | cytosol | - | WP_000815358.1 | -
prephenate dehydrogenase | NAD+ + Prephenate -> 3-(4-hydroxyphenyl)pyruvate + CO2 + NADH | cytosol | 1.3.1.12 | 1005410.3.3387_10_23.peg | -
PrephenateNADP+ oxidoreductase(decarboxylating) | NADP+ + Prephenate -> 3-(4-hydroxyphenyl)pyruvate + CO2 + NADPH | cytosol | 1.3.1.13 | BE38_RS08460 | -

Genes: 1005410.3.4916.peg, BE38_RS00055, BE38_RS14645, BE38_RS15870, BE38_RS03550, BE38_RS21420, WP_000815358.1, BE38_RS10605, WP_000131688.1, 1005410.3.3387_10_23.peg, WP_000861334.1, BE38_RS08460, 1005410.3.1237_16_21.peg, 1005410.3.2701_20.peg, 1005410.3.4991_16.peg